Phospholipid Biosynthesis CL(17:0cycw7/19:0cycw7/17:0cycw7/14:0) (SMP0121808, PW123116)

Organism: Pseudomonas aeruginosa
Category: Metabolite Pathway / Metabolic
Propagated by homology from SMP0001498

Reactions and transport
1. Dihydroxyacetone phosphate + Hydrogen Ion + NADPH => NADP + Glycerol 3-phosphate; enzyme: glycerol-3-phosphate dehydrogenase (aerobic); EC 1.1.1.94
2. CDP-DG(17:0cycw7/14:0) + Glycerol 3-phosphate => Cytidine monophosphate + Hydrogen Ion + PGP(17:0cycw7/14:0); EC 2.7.8.5
3. Water + PGP(17:0cycw7/14:0) => PG(17:0cycw7/14:0) + Phosphate; enzyme: phosphatidylglycerophosphatase
4. PG(17:0cycw7/14:0) + PG(17:0cycw7/19:0cycw7) => Glycerol + CL(17:0cycw7/19:0cycw7/17:0cycw7/14:0); enzyme: cardiolipin synthase (clsA); EC 2.7.8.-
5. 9,10-Methylenehexadecanoyl-CoA + Glycerol 3-phosphate => Coenzyme A + LPA(17:0cycw7/0:0); enzyme: Glycerol-3-phosphate acyltransferase (plsB)
6. LPA(17:0cycw7/0:0) + 11,12-Methyleneoctadecanoyl-CoA => Coenzyme A + PA(17:0cycw7/19:0cycw7)
7. PA(17:0cycw7/19:0cycw7) + Cytidine triphosphate + Hydrogen Ion => CDP-DG(17:0cycw7/19:0cycw7) + Pyrophosphate
8. L-Serine + CDP-DG(17:0cycw7/19:0cycw7) => Cytidine monophosphate + Hydrogen Ion + PS(17:0cycw7/19:0cycw7)
9. Hydrogen Ion + PS(17:0cycw7/19:0cycw7) => Carbon dioxide + PE(17:0cycw7/19:0cycw7); enzyme: Phosphatidylserine decarboxylase proenzyme (psd); EC 4.1.1.65
10. PG(17:0cycw7/14:0) + PE(17:0cycw7/19:0cycw7) => Ethanolamine + CL(17:0cycw7/19:0cycw7/17:0cycw7/14:0)
11. LPA(17:0cycw7/0:0) + acyl-[acp] => a holo-[acyl-carrier protein] + PA(17:0cycw7/19:0cycw7); EC 2.3.1.51
12. acyl-[acp] + Glycerol 3-phosphate => LPA(17:0cycw7/0:0) + a holo-[acyl-carrier protein]; enzyme: Glycerol-3-phosphate acyltransferase (plsB); EC 2.3.1.15

Linked pathways
Glycolysis and Pyruvate Dehydrogenase (SMP0000807) via Dihydroxyacetone phosphate

Proteins
Cardiolipin synthase A (clsA, B7V5T6); acyl-[acp]; Phosphatidylserine decarboxylase proenzyme (psd, A6VD70); Glycerol-3-phosphate acyltransferase (plsB, B7V2U0)

Metabolites
11,12-Methyleneoctadecanoyl-CoA; 9,10-Methylenehexadecanoyl-CoA; CDP-DG(17:0cycw7/14:0); CDP-DG(17:0cycw7/19:0cycw7); CL(17:0cycw7/19:0cycw7/17:0cycw7/14:0); Carbon dioxide; Coenzyme A; Cytidine monophosphate; Cytidine triphosphate; Dihydroxyacetone phosphate; Ethanolamine; Glycerol; Glycerol 3-phosphate; Hydrogen Ion; L-Serine; LPA(17:0cycw7/0:0); NADP; NADPH; PA(17:0cycw7/19:0cycw7); PE(17:0cycw7/19:0cycw7); PG(17:0cycw7/14:0); PG(17:0cycw7/19:0cycw7); PGP(17:0cycw7/14:0); PS(17:0cycw7/19:0cycw7); Phosphate; Pyrophosphate; Water; a holo-[acyl-carrier protein]

Description
Phospholipids are membrane components in P. aeruginosa. All phospholipids contain sn-glycerol-3-phosphate esterified with fatty acids at the sn-1 and sn-2 positions. The reaction starts from a glycerone phosphate (dihydroxyacetone phosphate) produced in glycolysis. The glycerone phosphate is transformed into an sn-glycerol 3-phosphate (glycerol 3 phosphate) by NADPH-driven glycerol-3-phosphate dehydrogenase. sn-Glycerol 3-phosphate is transformed to a 1-acyl-sn-glycerol 3-phosphate (lysophosphatidic acid). This can be achieved by an sn-glycerol-3-phosphate acyltransferase that interacts either with a long-chain acyl-CoA or with an acyl-[acp]. The 1-acyl-sn-glycerol 3-phosphate is transformed into a 1,2-diacyl-sn-glycerol 3-phosphate (phosphatidic acid) through a 1-acylglycerol-3-phosphate O-acyltransferase. This compound is then converted into a CPD-diacylglycerol through a CTP phosphatidate cytididyltransferase. CPD-diacylglycerol can be transformed either into an L-1-phosphatidylserine or an L-1-phosphatidylglycerol-phosphate through a phosphatidylserine synthase or a phosphatidylglycerophosphate synthase, respectively. The L-1-phosphatidylserine transforms into L-1-phosphatidylethanolamine through a phosphatidylserine decarboxylase. On the other hand, L-1-phosphatidylglycerol-phosphate gets transformed into an L-1-phosphatidyl-glycerol through a phosphatidylglycerophosphatase. These 2 products combine to produce a cardiolipin and an ethanolamine. The L-1 phosphatidyl-glycerol can also interact with cardiolipin synthase resulting in a glycerol and a cardiolipin.

References
PMID 17038190, PMID 28767643, PMID 8654980, PMID 10984043, PMID 19047519